Methionine and cysteine metabolism in an organism or community that the file does not name
Subsystem of Recon (CompBtBs/COBRAxy), a genome-scale metabolic model of an organism or community that the file does not name. It holds 46 reactions and 34 genes.

1. 2-Aminoacrylate Sulfotransferase
   2-Aminoacrylic Acid + NADPH + 3'-Phosphoadenylyl Sulfate → NADP+ + L-Cysteic Acid + Adenosine 3,5-Bismonophosphate  (cytosol)
   Genes: G_6818__46__1
   Evidence: PMID 3346220, 6351723
   Note: -this is a lumped rxn w/ an inferred reduction rxn that occurs in conjunction w/ sulfotransferase step; this reduction step has to occur in order for the transformation (2amac-->Lcyst) to be valid -used NADPH as electron donor since it is a common cofactor involved in biosynthetic steps utilizing oxygen (see Neema for further explanations) MM

2. L-Cysteate:2-Oxoglutarate Aminotransferase, EC 2.6.1.1
   L-Cysteic Acid + 2-Oxoglutarate ⇌ L-Glutamate + 3-Sulfonatopyruvate  (cytosol)
   Genes: G_2805__46__1
   Evidence: PMID 3346220
   Note: described in PMID: 3346220 and KEGG MM

3. L-Sulfolactate Dehydrogenase (NAD+), EC 1.1.1.272
   NAD+ + (S)-3-Sulfonatolactate ⇌ H+ + NADH + 3-Sulfonatopyruvate  (cytosol)
   Genes: G_4190__46__1 or G_130752__46__1
   Evidence: PMID 15758220, 3346220
   Note: AMF EC: 1.1.1.272

4. Cysteine Transaminase, EC 2.6.1.3
   2-Oxoglutarate + L-Cysteine ⇌ L-Glutamate + 3-Mercaptopyruvate  (cytosol)
   Genes: G_2805__46__1
   Evidence: PMID 15189131, 7113743

5. 2-Keto-4-Methylthiobutyrate Transamination, Reversible
   L-Glutamate + 2-Keto-4-Methylthiobutyrate ⇌ 2-Oxoglutarate + L-Methionine  (cytosol)

6. 3-Sulfino-Alanine Transaminase (Irreversible), EC 2.6.1.1
   H+ + 2-Oxoglutarate + 3-Sulfino-L-Alanine → L-Glutamate + 3-Sulfinopyruvate  (cytosol)
   Genes: G_2805__46__1
   Evidence: PMID 3346220
   Note: MM. activity measured in rat, 3-sulfinoalanine is substrate found in human brain

7. 3-Sulfinopyruvate Hydrolase (Spotaneous Reaction), EC 3.13.1
   H2O + 3-Sulfinopyruvate → H+ + Pyruvate + Sulfite  (cytosol)
   Evidence: PMID 3346220

8. L-Cysteine L-Homocysteine-Lyase (Deaminating), EC 4.4.1.1
   H2O + L-Cysteine ⇌ Ammonium + H+ + Pyruvate + Hydrosulfide  (cytosol)
   Genes: G_1491__46__1
   Evidence: PMID 10212249, 629532

9. L-Serine Hydro-Lyase (Adding Homocysteine), EC 4.2.1.22
   H+ + L-Serine + Hydrosulfide → H2O + L-Cysteine  (cytosol)
   Genes: G_875__46__1 or G_875__46__1
   Evidence: PMID 681363

10. Glutathione:Cystine Oxidoreductase, EC 1.8.4.4
   L-Cystine + 2 Reduced Glutathione ⇌ 2 L-Cysteine + Glutathione Disulfide (Oxidized Glutathione)  (cytosol)
   Evidence: PMID 15189131, 932033
   Note: reaction according to KEGG MM

11. 3-Mercaptolactate:Cysteine Reductase
   NAD+ + L-Cysteine + 3-Mercaptolactate → H+ + NADH + 3-Mercaptolactate-Cysteine Disulfide  (cytosol)
   Evidence: PMID 6945862

12. NADPH:Coa-Glutathione Oxidoreductase, EC 1.8.1.9
   NADP+ + 2 L-Cysteine ⇌ H+ + NADPH + L-Cystine  (cytosol)
   Genes: G_10587__46__1 or G_7296__46__3
   Evidence: PMID 18042542

13. Formation of Sulfocysteine
   H+ + Sulfite + L-Cysteine ⇌ S-Sulfo-L-Cysteine  (cytosol)
   Evidence: PMID 2621485
   Note: non-enzymatic reaction. Sulfocysteine is excreted in the urine.One proton added for elemental balancing.

14. L-Cysteine:NAD+ Oxidoreductase;, EC 1.8.1.6
   NAD+ + 2 L-Cysteine → H+ + NADH + L-Cystine  (cytosol)

15. Formation of Homocystine
   2 Reduced Glutathione + L-Homocystine ⇌ 2 L-Homocysteine + Glutathione Disulfide (Oxidized Glutathione)  (cytosol)
   Evidence: PMID 6808450, 24302617

16. Methionine Synthase, EC 2.1.1.13
   5-Methyltetrahydrofolate + L-Homocysteine → H+ + L-Methionine + 5,6,7,8-Tetrahydrofolate  (cytosol)
   Genes: G_4548__46__1
   Evidence: PMID 8968736, 9013615

17. Methionine Adenosyltransferase, EC 2.5.1.6
   H2O + ATP + L-Methionine → Orthophosphate + S-Adenosyl-L-Methionine + Diphosphate  (cytosol)
   Genes: G_4143__46__1 or (G_27430__46__2 and G_4144__46__1) or (G_27430__46__2 and G_4144__46__1)

18. Histamine N-Methyltransferase, EC 2.1.1.8
   S-Adenosyl-L-Methionine + 5,6,7,8-Tetrahydrofolate → S-Adenosyl-L-Homocysteine + 5-Methyltetrahydrofolate  (cytosol)
   Genes: G_3176__46__1

19. Adenosylhomocysteinase, EC 3.3.1.1
   H2O + S-Adenosyl-L-Homocysteine ⇌ Adenosine + L-Homocysteine  (cytosol)
   Genes: G_191__46__1 or G_10768__46__2 or G_10768__46__2
   Evidence: PMID 12590576, 2596825

20. Arylesterase, EC 3.1.1.2
   H2O + Homocysteine Thiolactone ⇌ H+ + L-Homocysteine  (cytosol)
   Evidence: PMID 11226414, 12234471

21. Cystathionine Beta-Synthase, EC 4.2.1.22
   L-Serine + L-Homocysteine → H2O + L-Cystathionine  (cytosol)
   Genes: G_875__46__1
   Evidence: PMID 681363, 9790750

22. Cystathionine G-Lyase, EC 4.4.1.1
   H2O + L-Cystathionine → Ammonium + 2-Oxobutanoate + L-Cysteine  (cytosol)
   Genes: G_1491__46__1 or G_1491__46__1
   Evidence: PMID 10727430, 15189131

23. S-Adenosyl-L-Methionine:Sarcosine N-Methyltransferase, EC 1.5.8.4
   H+ + S-Adenosyl-L-Homocysteine + N,N-Dimethylglycine → S-Adenosyl-L-Methionine + Sarcosine  (cytosol)
   Genes: G_1757__46__1 or G_29958__46__1

24. N-Acyl-Aliphatic-L-Amino Acid Amidohydrolase, EC 3.5.1.14
   H2O + N-Acetylmethionine ⇌ Acetate + L-Methionine  (cytosol)
   Genes: G_95__46__1
   Evidence: PMID 9518469

25. Methionine Transaminase, EC 3.1.1.3
   Pyruvate + L-Methionine ⇌ L-Alanine + 4-Methyl-Thio-Oxo-Butyrate  (cytosol)
   Evidence: PMID 1770796, 3689352, 7848263, 619045
   Note: In the alternative transamination (TA) pathway, methionine is transaminated to 4-methyl-thio-2-oxobutyrate, follwed by the rate limting oxidative decarboxylation to 3-methyl-thiopropionate by the branched chain 2-ketoacid-decarboxylase. In normal humans TA pathway exists but is of minor quantitative importance. In the present study we show that a rat skeletal-muscle preparation convert methionine carbon into TCA cycle intermediates, lactate, glutamate, alanine and CO2. The use of pyruvate as the co-substrate increased the recovery of both labels in CO2 and stimulated transamination. alpha-keto

26. Methionine Decarboxylase, EC 3.1.1.3
   H+ + 4-Methyl-Thio-Oxo-Butyrate → CO2 + 3-Methyl-Thio-Propionate  (cytosol)
   Evidence: PMID 100496, 619045
   Note: The metabolism of 3-methylthiopropionate appears to be almost exclusively an hepatic process, on the basis of studies with homogenates of rat tissues. Transamination pathway of methionine may contribute significantly to methionine catabolism, especially when the capabilities of trans-sulfuration have been or impaired. 48% of the methionine transamination occurs in skeletal muscle and 40% in liver. One proton added to substrate side for mass and charge balance.

27. L-Amino-Acid Oxidase, EC 1.4.3.2
   H2O + Oxygen + L-Methionine → Hydrogen Peroxide + Ammonium + 2-Keto-4-Methylthiobutyrate  (cytosol)
   Genes: G_259307__46__1

28. Sulfite Oxidase, EC 1.8.2.1
   H2O [cytosol] + Sulfite [cytosol] + 2 Ferricytochrome C [mitochondrion] → 2 H+ [cytosol] + 2 Ferrocytochrome C [mitochondrion] + Sulfate [cytosol]
   Genes: G_6821__46__1
   Evidence: PMID 14729666
   Note: MM/TDV; r0140

29. 3-Mercaptopyruvate:Cyanide Sulfurtransferase, EC 2.8.1.2
   H+ + Sulfite + 3-Mercaptopyruvate → Pyruvate + Thiosulfate  (cytosol)
   Genes: G_4357__46__1 or G_7263__46__1
   Evidence: PMID 1953758, 851908

30. 3-Mercaptopyruvate:Cyanide Sulfurtransferase, EC 2.8.1.2
   Sulfite + 3-Mercaptopyruvate → Pyruvate + Thiosulfate  (cytosol)
   Genes: G_4357__46__1 or G_7263__46__1

31. 3-Mercaptolactate:NAD+ Oxidoreductase, EC 1.1.1.27
   NAD+ + 3-Mercaptolactate ⇌ H+ + NADH + 3-Mercaptopyruvate  (cytosol)
   Genes: G_92483__46__1 or (G_3945__46__1 and G_3939__46__1) or G_55293__46__1 or G_3948__46__2 or G_3948__46__2 or G_3945__46__1 or G_160287__46__1 or G_3939__46__1
   Evidence: PMID 7054184

32. 3-Mercaptopyruvate Sulfurtransferase, EC 2.8.1.2
   Hydrogen Cyanide + 3-Mercaptopyruvate → H+ + Pyruvate + Thiocyanate  (cytosol)
   Genes: G_4357__46__1
   Evidence: PMID 4828222
   Note: MM AMF. assay developed to find activity in red and white blood cells

33. 3-Sulfino-Alanine Transaminase (Irreversible), Mitochondrial, EC 2.6.1.1
   H+ + 2-Oxoglutarate + 3-Sulfino-L-Alanine → L-Glutamate + 3-Sulfinopyruvate  (mitochondrion)
   Genes: G_2806__46__1
   Evidence: PMID 3346220
   Note: MM. activity measured in rat, 3-sulfinoalanine is substrate found in human brain

34. 3-Sulfinopyruvate Hydrolase (Spotaneous Reaction), Mitochondrial, EC 3.13.1
   H2O + 3-Sulfinopyruvate → H+ + Pyruvate + Sulfite  (mitochondrion)
   Evidence: PMID 3346220

35. Sulfite:Oxygen Oxidoreductase, EC 1.8.3.1
   H2O + Oxygen + Sulfite → Hydrogen Peroxide + Sulfate  (mitochondrion)
   Genes: G_6821__46__1
   Evidence: PMID 12763039, 16475804, 17459792

36. L-Sulfolactate Transport (Cytosol to Extracellular)
   (S)-3-Sulfonatolactate [cytosol] → (S)-3-Sulfonatolactate [extracellular space]
   Evidence: PMID 15758220

37. Putrescine:Oxygen Oxidoreductase (Deaminating), EC 1.4.3.6
   H2O + Oxygen + Putrescine → Ammonium + Hydrogen Peroxide + 4-Aminobutanal  (extracellular space)
   Genes: G_26__46__1
   Evidence: PMID 12072962, 15795708, 17006978, 6403048

38. Amino-Acid N-Acetyltransferase, EC 2.3.1.1
   Acetyl Coenzyme A + L-Methionine ⇌ H+ + CoA + N-Acetylmethionine  (mitochondrion)
   Genes: G_162417__46__1
   Evidence: PMID 12459178, 12594532

39. Amino-Acid N-Acetyltransferase, EC 2.3.1.1
   Acetyl Coenzyme A + L-Cysteine ⇌ H+ + CoA + N-Acetyl-L-Cysteine  (mitochondrion)
   Genes: G_162417__46__1
   Evidence: PMID 7126172, 8898873

40. RE3009C
   3'-Phosphoadenylyl Sulfate + Reduced Thioredoxin → 2 H+ + Adenosine 3,5-Bismonophosphate + Sulfite + Oxidized Thioredoxin  (cytosol)
   Genes: G_6818__46__1

41. Hypotaurine Oxidase, Extracellular
   Oxygen + 2 Hypotaurine → 2 Taurine  (extracellular space)

42. Acireductone Synthase (Homo Sapiens)
   H2O + 2,3-Diketo-5-Methylthio-1-Phosphopentane → H+ + Orthophosphate + 1,2-Dihydroxy-5-(Methylthio)Pent-1-En-3-One  (cytosol)
   Evidence: PMID 21749716
   Note: taken from RBC model

43. Acireductone Dixoygenase 1 (Homo Sapiens)
   Oxygen + 1,2-Dihydroxy-5-(Methylthio)Pent-1-En-3-One → H+ + Formate + 2-Keto-4-Methylthiobutyrate  (cytosol)
   Evidence: PMID 21749716
   Note: taken from RBC model

44. L-Serine Ammonia-Lyase Ec:4.3.1.17
   L-Serine → Ammonium + Pyruvate  (cytosol)
   Genes: G_10993__46__1
   Evidence: PMID 4433562

45. 5- (Methylthio)-2, 3-Dioxopentyl-Phosphate Phosphohydrolase (Isomerizing), EC 3.1.3.77
   H2O + 2,3-Diketo-5-Methylthio-1-Phosphopentane → Orthophosphate + 1,2-Dihydroxy-5-(Methylthio)Pent-1-En-3-One  (cytosol)
   Genes: G_58478__46__1

46. 1, 2-Dihydroxy-5- (Methylthio)Pent-1-En-3-One:Oxygen Oxidoreductase (Formate-Forming), EC 1.13.11.54
   Oxygen + 1,2-Dihydroxy-5-(Methylthio)Pent-1-En-3-One → 2 H+ + Formate + 2-Keto-4-Methylthiobutyrate  (cytosol)
   Genes: G_55256__46__1